AGORA2 Haemophilus parainfluenzae ATCC 33392: Miscellaneous
Organism: Haemophilus parainfluenzae ATCC 33392
7 reactions and 15 genes.
Reactions are grouped by the subsystem they have in other AGORA2 strains.

1. ADP:alpha-D-aldose-1-phosphate adenylyltransferase
   ADP + beta-L-Aldose 1-phosphate <=> ADP-aldose + phosphate  (cytoplasm)
   Genes: cysN

2. cyclic 2,3-diphosphoglycerate synthase
   2,3-bisphosphonato-D-glycerate(5-) + ATP + H+ <=> ADP + Cyclic 2,3-bisphospho-D-glycerate + phosphate  (cytoplasm)
   Genes: ispF or HMPREF9953_RS05115

3. D-Glyceraldehyde 3-phosphate phosphatase
   L-arginine + Glyceraldehyde 3-phosphate <=> H+ + L-N2-(2-Carboxyethyl)arginine + phosphate  (cytoplasm)
   Genes: murA or HMPREF9953_RS03365

4. Carboxylic Acid Dissociation, EC 4.2.1.1
   CO2 + H2O <=> H+ + Bicarbonate  (cytoplasm)
   Genes: HMPREF9953_RS08450 or HMPREF9953_RS04435 or I6H57_RS07445 or can or HMPREF9953_RS04555

5. Peptidylproline Cis-Trans-Isomerase, EC 5.2.1.8
   Peptidylproline-(Omega=0) <=> Peptidylproline-(Omega=180)  (cytoplasm)
   Genes: I6H57_RS05770 or ppiD

6. [Acetyl-CoA carboxylase] phosphate phosphohydrolase
   [Acetyl-CoA carboxylase] phosphate + H2O <=> [Acetyl-CoA carboxylase] + H+ + phosphate  (cytoplasm)
   Genes: I6H57_RS03375

7. Peroxidase (Multiple Substrates), EC 1.11.1.21, 1.11.1.6, 1.11.1.7
   Hydrogen peroxide + methanol => formaldehyde + 2 H2O  (cytoplasm)
   Genes: I6H57_RS05040 or HMPREF9953_RS09130